genericHuman2 (SysBioChalmers/LiverCellMetabolismSimulation): Pyruvate metabolism
Organism: Homo sapiens
33 reactions and 42 genes.

reaction | equation | compartment | EC | gene rule | PMID
HMR_1568 | acetaldehyde + H2O + NAD+ => acetate + H+ + NADH | cytosol | 1.2.1.4, 1.2.1.5 | ALDH3B1 or ALDH3A1 or ALDH3B2 or ALDH1A3 | -
HMR_4087 | malate + NAD+ => CO2 + H+ + NADH + pyruvate | mitochondrion | 1.1.1.38, 1.1.1.39 | ME2 or ME3 | -
HMR_4143 | ATP + H+ + HCO3- + pyruvate => ADP + OAA + Pi | mitochondrion | 6.4.1.1 | PC | -
HMR_4103 | GTP + OAA => CO2 + GDP + PEP | mitochondrion | 4.1.1.32 | PCK2 | -
HMR_4280 | H+ + NADH + pyruvate => L-lactate + NAD+ | mitochondrion | 1.1.1.27 | LDHA | - Closed in the default model.
HMR_4089 | malate + NADP+ => CO2 + H+ + NADPH + pyruvate | cytosol | 1.1.1.38, 1.1.1.40 | RWDD2A or ME1 | -
HMR_8512 | D-lactate + NAD+ <=> H+ + NADH + pyruvate | cytosol | 1.1.2.4 | LDHD | -
HMR_4091 | malate + NADP+ => CO2 + H+ + NADPH + pyruvate | mitochondrion | 1.1.1.38, 1.1.1.40 | ME2 or ME3 | -
HMR_4093 | acetyl-CoA + H2O => acetate + CoA | cytosol | 3.1.2.1 | ACOT12 | - Closed in the default model.
HMR_4095 | acetyl-CoA + H2O => acetate + CoA | mitochondrion | 3.1.2.1 | ACOT12 | - Closed in the default model.
HMR_4101 | GTP + OAA => CO2 + GDP + PEP | cytosol | 4.1.1.32 | PCK1 | - Closed in the default model.
HMR_4193 | CDP + PEP => CTP + pyruvate | cytosol | 2.7.1.40 | PKM or PKLR | - Closed in the default model.
HMR_8498 | acetone + H+ + NADPH + O2 => H2O + hydroxyacetone + NADP+ | cytosol | - | CYP2E1 | - Closed in the default model.
HMR_8499 | H+ + hydroxyacetone + NADPH + O2 => 2 H2O + methylglyoxal + NADP+ | cytosol | - | CYP2E1 | - Closed in the default model.
HMR_3853 | GSH + methylglyoxal => (R)-S-lactoylglutathione | cytosol | 4.4.1.5 | GLO1 or GLOD4 | -
HMR_3857 | (R)-S-lactoylglutathione + H2O => D-lactate + GSH | cytosol | 3.1.2.6 | HAGH or HAGHL | -
(R)-Lactate:Ferricytochrome-C 2-Oxidoreductase | D-lactate [cytosol] + 2 ferricytochrome C [mitochondrion] => 2 ferrocytochrome C [mitochondrion] + 2 H+ [cytosol] + pyruvate [cytosol] | several | 1.1.2.4 | LDHD or CYB5D1 | -
HMR_8502 | (R)-S-lactoylglutathione + H+ + NADH <=> D-lactaldehyde + GSH + NAD+ | cytosol | 1.1.1.1 | ADHFE1 or ADH6 or ADH1A or ADH7 or ADH1B or ADH5 or ADH4 or ADH1C | -
HMR_8504 | D-lactaldehyde + H2O + NAD+ => D-lactate + H+ + NADH | cytosol | 1.2.1.3 | ALDH3A2 or ALDH2 or ALDH1B1 or ALDH9A1 or ALDH7A1 | -
HMR_8509 | D-lactaldehyde + H+ + NADPH => NADP+ + propane-1,2-diol | cytosol | 1.1.1.21, 1.1.1.2 | AKR7A2 or AKR1B1 or AKR1A1 | -
HMR_8507 | NAD+ + propane-1,2-diol => D-lactaldehyde + H+ + NADH | cytosol | - | ADHFE1 or ADH6 or PTGR3 or ADH1A or ADH7 or ADH1B or ADH5 or ADH4 or ADH1C | -
HMR_8508 | NAD+ + propane-1,2-diol => H+ + lactaldehyde + NADH | cytosol | - | ADHFE1 or ADH6 or PTGR3 or ADH1A or ADH7 or ADH1B or ADH5 or ADH4 or ADH1C | -
Propane-1, 2-Diol:NAD+ 1-Oxidoreductase | H+ + lactaldehyde + NADPH => NADP+ + propane-1,2-diol | cytosol | 1.1.1.21 | AKR1B1 or AKR1B10 | -
HMR_8503 | H2O + lactaldehyde + NAD+ => H+ + L-lactate + NADH | cytosol | 1.2.1.4, 1.2.1.5 | ALDH3B1 or ALDH3A2 or ALDH3A1 or ALDH3B2 or ALDH9A1 or ALDH7A1 or ALDH1A3 | -
HMR_8514 | 2 ferricytochrome C [mitochondrion] + L-lactate [cytosol] => 2 ferrocytochrome C [mitochondrion] + 2 H+ [cytosol] + pyruvate [cytosol] | several | 1.1.2.4 | LDHD or CYB5D1 | -
HMR_3854 | H+ + methylglyoxal + NADH => lactaldehyde + NAD+ | cytosol | 1.1.1.21 | AKR1B1 or AKR1B10 | -
HMR_8497 | H+ + methylglyoxal + NADPH => hydroxyacetone + NADP+ | cytosol | 1.1.1.21, 1.1.1.2 | AKR7A2 or AKR1B1 or AKR1A1 | -
HMR_8500 | H+ + hydroxyacetone + NADPH => NADP+ + propane-1,2-diol | cytosol | 1.1.1.21, 1.1.1.2 | AKR7A2 or AKR1B1 or AKR1A1 | -
HMR_8501 | H+ + methylglyoxal + NADPH => D-lactaldehyde + NADP+ | cytosol | 1.1.1.79, 1.1.1.81 | GRHPR | -
HMR_8506 | H2O + lactaldehyde + NAD+ => H+ + L-lactate + NADH | mitochondrion | 1.2.1.3 | ALDH3A2 or ALDH2 or ALDH1B1 or ALDH9A1 or ALDH7A1 | -
HMR_8511 | (R)-S-lactoylglutathione + H2O => D-lactate + GSH | mitochondrion | 3.1.2.6 | HAGH or HAGHL | -
HMR_8516 | DHAP => methylglyoxal + Pi | cytosol | - | AUH | -
HMR_8517 | GAP => methylglyoxal + Pi | cytosol | 4.2.3.3 | - | -